1-Acyl-sn-glycero-3-phosphoethanolamine (N-C12:0) metabolism (SMP0701943)

Organism: Xanthomonas campestris pv. campestris (strain 8004)
Category: Metabolite Pathway / Metabolic
Propagated by homology from SMP0652505

Description
The metabolism of 1-Acyl-sn-glycero-3-phosphoethanolamine compounds represents a tightly coordinated sequence of biosynthetic and degradative processes that connect lipid metabolism with central carbon pathways such as glycolysis. The pathway typically begins with the formation of glycerol 3-phosphate, generated through the NADPH-dependent reduction of dihydroxyacetone phosphate (DHAP) by glycerol-3-phosphate dehydrogenase, linking the lipid pathway to glycolytic intermediates. This glycerol 3-phosphate then serves as a foundational scaffold for phospholipid biosynthesis. In the first acylation step, glycerol-3-phosphate acyltransferase transfers an acyl group from a corresponding acyl-CoA (such as lauroyl-, myristoyl-, or palmitoyl-CoA) to the sn-1 position, producing a lysophosphatidic acid (LysoPA) species. A second acyl chain, typically unsaturated, is added at the sn-2 position by 1-acylglycerol-3-phosphate O-acyltransferase, forming a fully acylated phosphatidic acid (PA). This PA is then activated by CDP-diglyceride synthetase using cytidine triphosphate (CTP) to yield CDP-diacylglycerol (CDP-DG), a key intermediate in the biosynthesis of phospholipids. Through the action of phosphatidylserine synthase, L-serine is incorporated to form phosphatidylserine (PS), which is subsequently decarboxylated by phosphatidylserine decarboxylase to produce phosphatidylethanolamine (PE). This PE can then undergo N-acylation of its ethanolamine headgroup, catalyzed by phospholipase A1, which transfers an additional acyl group (often saturated) from an acyl-CoA to form 1-Acyl-sn-glycero-3-phosphoethanolamine (N-acyl-PE). At this point, the N-acyl-PE molecule may function as a membrane-associated signaling or structural lipid. However, it can also be routed back into central metabolism. Glycerophosphoryl diester phosphodiesterase hydrolyzes the compound to yield 1-acyl-sn-glycerol 3-phosphate, ethanolamine, and a proton. The liberated ethanolamine is further catabolized by ethanolamine ammonia-lyase, which converts it into acetaldehyde and ammonia. Acetaldehyde is then oxidized by acetaldehyde dehydrogenase in the presence of NAD⁺ and Coenzyme A to form acetyl-CoA, a core metabolic intermediate that feeds directly into the TCA cycle or glycolysis via the acetyl-CoA.